Vitamin B2 metabolism in Bifidobacterium longum subsp longum 2 2B
Subsystem of AGORA2 Bifidobacterium longum subsp longum 2 2B, a genome-scale metabolic model of Bifidobacterium longum subsp longum 2 2B, version 2.01. It holds 5 reactions and 6 genes.

1. Ferroxidase (FERO), EC 1.16.3.1
   4 Fe2+ + 4 H+ + O2 => 4 Fe3+ + 2 H2O  (cytosol)
   Genes: HMPREF1315_RS07385
   MetaNetX MNXR2250

2. GTP diphosphokinase (GTPDPK), EC 2.7.6.5
   ATP + GTP => AMP + Guanosine 3-diphosphate 5-triphosphate + H+  (cytosol)
   Genes: HMPREF1315_RS06470 or HMPREF1315_RS00025
   MetaNetX MNXR69192

3. 5-Nucleotidase (dTMP) (NTD5_a), EC 3.1.3.35, 3.1.3.5, 3.1.3.89
   H2O + NMN => phosphate + N-Ribosylnicotinamide  (cytosol)
   Genes: HMPREF1315_RS04280 or HMPREF1315_RS04895
   MetaNetX MNXR15016

4. Riboflavin Kinase (RBFK), EC 2.7.1.26
   ATP + Riboflavin => ADP + FMN + H+  (cytosol)
   Genes: 1161745.3.534_17_19.peg
   KEGG R00549; MetaNetX MNXR103429

5. FMN Adenylyltransferase (FMNAT), EC 2.7.7.2
   ATP + FMN + H+ => FAD + Diphosphate  (cytosol)
   Genes: 1161745.3.534_17_19.peg
   Rhea 17240; KEGG R00161; MetaNetX MNXR95501